SRR9205606.asm1 (Gibbons-Lab/2021_microbiome_course_data): Transport, Outer Membrane Porin
Organism: an organism or community that the file does not name
73 reactions and 5 genes.
The model file names no subsystems; reactions are grouped by the subsystem or pathway that their identifiers have in BiGG, VMH, KEGG or MetaCyc, so a group may be only a fragment of its pathway.

1. (R)-Propane-1,2-diol transport via diffusion (extracellular to periplasm)
   (R)-Propane-1,2-diol [extracellular space] ⇌ (R)-Propane-1,2-diol [periplasm]

2. 3AMP transport via diffusion (extracellular to periplasm)
   3 AMP [extracellular space] ⇌ 3 AMP [periplasm]

3. 3CMP transport via diffusion (extracellular to periplasm)
   3 CMP [extracellular space] ⇌ 3 CMP [periplasm]

4. LalaDgluMdap (tripeptide) transport via diffusion (extracellular to periplasm)
   L-alanine-D-glutamate-meso-2,6-diaminoheptanedioate [extracellular space] ⇌ L-alanine-D-glutamate-meso-2,6-diaminoheptanedioate [periplasm]

5. Adenine transport via diffusion (extracellular to periplasm)
   Adenine [extracellular space] ⇌ Adenine [periplasm]

6. AEP transport via diffusion extracellular to periplasm
   2-Aminoethylphosphonate [extracellular space] ⇌ 2-Aminoethylphosphonate [periplasm]

7. L-alanine transport via diffusion (extracellular to periplasm)
   L-Alanine [extracellular space] ⇌ L-Alanine [periplasm]

8. L-arginine transport via diffusion (extracellular to periplasm)
   L-Arginine [extracellular space] ⇌ L-Arginine [periplasm]

9. L-asparagine transport via diffusion (extracellular to periplasm)
   L-Asparagine [extracellular space] ⇌ L-Asparagine [periplasm]

10. Arsenite transport via diffusion (extracellular to periplasm)
   Arsenite [extracellular space] ⇌ Arsenite [periplasm]

11. Cadmium (Cd+2) transport via diffusion (extracellular to periplasm)
   Cadmium [extracellular space] ⇌ Cadmium [periplasm]

12. Choline transport via diffusion (extracellular to periplasm)
   Choline [extracellular space] ⇌ Choline [periplasm]

13. Cellobiose transport transport via diffusion extracellular to periplasm
   Cellobiose [extracellular space] ⇌ Cellobiose [periplasm]

14. Chloramphenicol transport via diffusion (extracellular to periplasm)
   Chloramphenicol [extracellular space] ⇌ Chloramphenicol [periplasm]

15. CO2 transport via diffusion (extracellular to periplasm)
   CO2 [extracellular space] ⇌ CO2 [periplasm]
   Genes: none (spontaneous)

16. DAMP transport via diffusion (extracellular to periplasm)
   DAMP [extracellular space] ⇌ DAMP [periplasm]

17. 1,5-Diaminopentane transport via diffusion (extracellular to periplasm)
   1,5-Diaminopentane [extracellular space] ⇌ 1,5-Diaminopentane [periplasm]

18. Decanoate transport via diffusion (extracellular to periplasm)
   Decanoate (n-C10:0) [extracellular space] ⇌ Decanoate (n-C10:0) [periplasm]

19. DCMP transport via diffusion (extracellular to periplasm)
   DCMP [extracellular space] ⇌ DCMP [periplasm]

20. DGMP transport via diffusion (extracellular to periplasm)
   DGMP [extracellular space] ⇌ DGMP [periplasm]

21. DIMP transport via diffusion (extracellular to periplasm)
   DIMP C10H12N4O7P [extracellular space] ⇌ DIMP C10H12N4O7P [periplasm]

22. Doxorubicin transport via diffusion (extracellular to periplasm)
   Doxorubicin [extracellular space] ⇌ Doxorubicin [periplasm]

23. Deoxyribose transport via diffusion extracellular to periplasm
   Deoxyribose [extracellular space] ⇌ Deoxyribose [periplasm]

24. DTMP transport via diffusion (extracellular to periplasm)
   DTMP [extracellular space] ⇌ DTMP [periplasm]

25. DUMP transport via diffusion (extracellular to periplasm)
   DUMP [extracellular space] ⇌ DUMP [periplasm]

26. D-lactate transport via diffusion (extracellular to periplasm)
   D-Lactate [extracellular space] ⇌ D-Lactate [periplasm]

27. Iron (II) transport via diffusion (extracellular to periplasm)
   Fe2+ [extracellular space] ⇌ Fe2+ [periplasm]
   Genes: k141_108_157

28. D-fructose transport via diffusion (extracellular to periplasm)
   D-Fructose [extracellular space] ⇌ D-Fructose [periplasm]

29. L-fucose transport via diffusion (extracellular to periplasm)
   L-Fucose [extracellular space] ⇌ L-Fucose [periplasm]

30. Fusidic acid transport via diffusion (extracellular to periplasm)
   Fusidic acid [extracellular space] ⇌ Fusidic acid [periplasm]

31. Beta D-galactose transport via diffusion (extracellular to periplasm)
   Beta D-Galactose [extracellular space] ⇌ Beta D-Galactose [periplasm]

32. D-galactarte transport via diffusion (extracellular to periplasm)
   D-Galactarate [extracellular space] ⇌ D-Galactarate [periplasm]

33. D-glucuronat transport via diffusion (extracellular to periplasm)
   D-Glucuronate [extracellular space] ⇌ D-Glucuronate [periplasm]

34. L-glutamine transport via diffusion (extracellular to periplasm)
   L-Glutamine [extracellular space] ⇌ L-Glutamine [periplasm]

35. Glycerol-3-phosphate transport via diffusion (extracellular to periplasm)
   Glycerol 3-phosphate [extracellular space] ⇌ Glycerol 3-phosphate [periplasm]

36. Glycolate transport via diffusion (extracellular to periplasm)
   Glycolate [extracellular space] ⇌ Glycolate [periplasm]

37. Hydrogen peroxide transport via diffusion (external)
   Hydrogen peroxide [extracellular space] ⇌ Hydrogen peroxide [periplasm]
   Genes: none (spontaneous)

38. H2O transport via diffusion (extracellular to periplasm)
   H2O [extracellular space] ⇌ H2O [periplasm]
   Genes: none (spontaneous)

39. Hydrogen transport via diffusion (extracellular to periplasm)
   Hydrogen [extracellular space] ⇌ Hydrogen [periplasm]
   Genes: k141_53_67 and k141_53_69

40. Hexanoate transport via diffusion (extracellular to periplasm)
   Hexanoate (n-C6:0) [extracellular space] ⇌ Hexanoate (n-C6:0) [periplasm]

41. L-isoleucine transport via diffusion (extracellular to periplasm)
   L-Isoleucine [extracellular space] ⇌ L-Isoleucine [periplasm]

42. Indole transport via diffusion (extracellular to periplasm)
   Indole [extracellular space] ⇌ Indole [periplasm]

43. L-alanyl-L-glutamate transport via diffusion (extracellular to periplasm)
   L-alanine-L-glutamate [extracellular space] ⇌ L-alanine-L-glutamate [periplasm]

44. L-leucine transport via diffusion (extracellular to periplasm)
   L-Leucine [extracellular space] ⇌ L-Leucine [periplasm]

45. L-Lyxose transport via diffusion (extracellular to periplasm)
   L-Lyxose [extracellular space] ⇌ L-Lyxose [periplasm]

46. L-lactate transport via diffusion (extracellular to periplasm)
   L-Lactate [extracellular space] ⇌ L-Lactate [periplasm]

47. L-methionine transport via diffusion (extracellular to periplasm)
   L-Methionine [extracellular space] ⇌ L-Methionine [periplasm]

48. Magnesium (Mg+2) transport via diffusion (extracellular to periplasm)
   Magnesium [extracellular space] ⇌ Magnesium [periplasm]
   Genes: k141_53_10

49. Ammonia transport via diffusion (extracellular to periplasm)
   Ammonium [extracellular space] ⇌ Ammonium [periplasm]
   Genes: none (spontaneous)

50. Nitrite transport via diffusion (extracellular to periplasm)
   Nitrite [extracellular space] ⇌ Nitrite [periplasm]

51. Nitrate transport via diffusion (extracellular to periplasm)
   Nitrate [extracellular space] ⇌ Nitrate [periplasm]

52. Oxygen transport via diffusion (extracellular to periplasm)
   O2 [extracellular space] ⇌ O2 [periplasm]
   Genes: none (spontaneous)

53. Octanoate transport via diffusion (extracellular to periplasm)
   Octanoate (n-C8:0) [extracellular space] ⇌ Octanoate (n-C8:0) [periplasm]

54. Phenethylacetaldehyde transport via diffusion (extracellular to periplasm)
   Phenylacetaldehyde [extracellular space] ⇌ Phenylacetaldehyde [periplasm]

55. Phenethylamine transport via diffusion (extracellular to periplasm)
   Phenethylamine [extracellular space] ⇌ Phenethylamine [periplasm]

56. L-Prolinylglycine transport via diffusion (extracellular to periplasm)
   L-Prolinylglycine [extracellular space] ⇌ L-Prolinylglycine [periplasm]

57. L-proline transport via diffusion (extracellular to periplasm)
   L-Proline [extracellular space] ⇌ L-Proline [periplasm]

58. Ribose transport via diffusion (extracellular to periplasm)
   D-Ribose [extracellular space] ⇌ D-Ribose [periplasm]

59. L-rhamnose transport via diffusion (extracellular to periplasm)
   L-Rhamnose [extracellular space] ⇌ L-Rhamnose [periplasm]

60. Selenate transport via diffusion (extracellular to periplasm)
   Selenate [extracellular space] ⇌ Selenate [periplasm]

61. L-serine transport via diffusion (extracellular to periplasm)
   L-Serine [extracellular space] ⇌ L-Serine [periplasm]

62. Sulfite transport via diffusion (extracellular to periplasm)
   Sulfite [extracellular space] ⇌ Sulfite [periplasm]

63. Sulfate transport via diffusion (extracellular to periplasm)
   Sulfate [extracellular space] ⇌ Sulfate [periplasm]
   Genes: k141_61_101

64. D-tartrate transport via diffusion (extracellular to periplasm)
   D-tartrate [extracellular space] ⇌ D-tartrate [periplasm]

65. L-threonine transport via diffusion (extracellular to periplasm)
   L-Threonine [extracellular space] ⇌ L-Threonine [periplasm]

66. Trehalose transport via diffusion (extracellular to periplasm)
   Trehalose [extracellular space] ⇌ Trehalose [periplasm]

67. Thiosulfate transport via diffusion (extracellular to periplasm)
   Thiosulfate [extracellular space] ⇌ Thiosulfate [periplasm]

68. Tetracycline transport via diffusion (extracellular to periplasm)
   Tetracycline [extracellular space] ⇌ Tetracycline [periplasm]

69. UDP-N-acetyl-D-glucosamine transport via diffusion (extracellular to periplasm)
   UDP-N-acetyl-D-glucosamine [extracellular space] ⇌ UDP-N-acetyl-D-glucosamine [periplasm]

70. Uracil transport via diffusion (extracellular to periplasm)
   Uracil [extracellular space] ⇌ Uracil [periplasm]

71. L-valine transport via diffusion (extracellular to periplasm)
   L-Valine [extracellular space] ⇌ L-Valine [periplasm]

72. XMP transport via diffusion (extracellular to periplasm)
   Xanthosine 5'-phosphate [extracellular space] ⇌ Xanthosine 5'-phosphate [periplasm]

73. D-xylose transport via diffusion (extracellular to periplasm)
   D-Xylose [extracellular space] ⇌ D-Xylose [periplasm]